# Lysine biosynthesis - Paenibacillus sp. FSL H7-0737
KEGG pathway paej00300
Organism: Paenibacillus sp. FSL H7-0737 (Prokaryotes > Bacteria > Bacilli > Paenibacillus)
Genes are placed on KEGG's reference pathway by orthology. The organism may not use every step.
Class: Metabolism > Amino acid metabolism

## Lysine biosynthesis, DAP aminotransferase pathway, aspartate => lysine (module M00527, complete in this genome)
1. L-Aspartate => 4-Phospho-L-aspartate. ATP + L-Aspartate <=> ADP + 4-Phospho-L-aspartate (R00480, EC 2.7.2.4). Catalysed by aspartate kinase: H70737_21990, H70737_18535.
2. 4-Phospho-L-aspartate => L-Aspartate 4-semialdehyde. L-Aspartate 4-semialdehyde + Orthophosphate + NADP+ <=> 4-Phospho-L-aspartate + NADPH + H+ (R02291, EC 1.2.1.11). Catalysed by aspartate-semialdehyde dehydrogenase: H70737_12310.
3. L-Aspartate 4-semialdehyde => (2S,4S)-4-Hydroxy-2,3,4,5-tetrahydrodipicolinate. L-Aspartate 4-semialdehyde + Pyruvate <=> (2S,4S)-4-Hydroxy-2,3,4,5-tetrahydrodipicolinate + H2O (R10147, EC 4.3.3.7). Catalysed by 4-hydroxy-tetrahydrodipicolinate synthase: H70737_18370, H70737_18530.
4. (2S,4S)-4-Hydroxy-2,3,4,5-tetrahydrodipicolinate => 2,3,4,5-Tetrahydrodipicolinate. 2,3,4,5-Tetrahydrodipicolinate + NAD+ + H2O <=> (2S,4S)-4-Hydroxy-2,3,4,5-tetrahydrodipicolinate + NADH + H+ (R04198, EC 1.17.1.8). Catalysed by 4-hydroxy-tetrahydrodipicolinate reductase: H70737_20975. Alternatively: 2,3,4,5-Tetrahydrodipicolinate + NADP+ + H2O <=> (2S,4S)-4-Hydroxy-2,3,4,5-tetrahydrodipicolinate + NADPH + H+ (R04199, EC 1.17.1.8). Catalysed by 4-hydroxy-tetrahydrodipicolinate reductase: H70737_20975.
5. 2,3,4,5-Tetrahydrodipicolinate <=> LL-2,6-Diaminoheptanedioate. LL-2,6-Diaminoheptanedioate + 2-Oxoglutarate <=> 2,3,4,5-Tetrahydrodipicolinate + L-Glutamate + H2O (R07613, EC 2.6.1.83). Catalysed by LL-diaminopimelate aminotransferase: H70737_23015.
6. LL-2,6-Diaminoheptanedioate <=> meso-2,6-Diaminoheptanedioate (R02735, EC 5.1.1.7). Catalysed by diaminopimelate epimerase: H70737_11895.
7. meso-2,6-Diaminoheptanedioate => L-Lysine. meso-2,6-Diaminoheptanedioate <=> L-Lysine + CO2 (R00451, EC 4.1.1.20). Catalysed by diaminopimelate decarboxylase: H70737_21455.

## Further reactions
- 2-Oxoadipate <=> L-2-Aminoadipate. L-2-Aminoadipate + 2-Oxoglutarate <=> 2-Oxoadipate + L-Glutamate (R01939, EC 2.6.1.39). Catalysed by 2-aminoadipate transaminase: H70737_08375, H70737_23335.
- N-Succinyl-2-L-amino-6-oxoheptanedioate <=> N-Succinyl-LL-2,6-diaminoheptanedioate. N-Succinyl-LL-2,6-diaminoheptanedioate + 2-Oxoglutarate <=> N-Succinyl-2-L-amino-6-oxoheptanedioate + L-Glutamate (R04475, EC 2.6.1.17). Catalysed by acetylornithine/N-succinyldiaminopimelate aminotransferase: H70737_28130.
- L-2-Amino-6-oxoheptanedioate <=> meso-2,6-Diaminoheptanedioate. meso-2,6-Diaminoheptanedioate + NADP+ + H2O <=> L-2-Amino-6-oxoheptanedioate + Ammonia + NADPH + H+ (R02755, EC 1.4.1.16). Catalysed by diaminopimelate dehydrogenase: H70737_24240.
- meso-2,6-Diaminoheptanedioate => UDP-N-acetylmuramoyl-L-alanyl-gamma-D-glutamyl-meso-2,6-diaminopimelate. ATP + UDP-N-acetylmuramoyl-L-alanyl-D-glutamate + meso-2,6-Diaminoheptanedioate <=> ADP + Orthophosphate + UDP-N-acetylmuramoyl-L-alanyl-gamma-D-glutamyl-meso-2,6-diaminopimelate (R02788, EC 6.3.2.13). Catalysed by UDP-N-acetylmuramoyl-L-alanyl-D-glutamate--2,6-diaminopimelate ligase: H70737_23155.
- UDP-N-acetylmuramoyl-L-alanyl-gamma-D-glutamyl-meso-2,6-diaminopimelate => UDP-N-acetylmuramoyl-L-alanyl-D-glutamyl-6-carboxy-L-lysyl-D-alanyl-D-alanine. ATP + UDP-N-acetylmuramoyl-L-alanyl-gamma-D-glutamyl-meso-2,6-diaminopimelate + D-Alanyl-D-alanine <=> ADP + Orthophosphate + UDP-N-acetylmuramoyl-L-alanyl-D-glutamyl-6-carboxy-L-lysyl-D-alanyl-D-alanine (R04617, EC 6.3.2.10). Catalysed by UDP-N-acetylmuramoyl-tripeptide--D-alanyl-D-alanine ligase: H70737_23150.
- L-Homoserine <=> L-Aspartate 4-semialdehyde. L-Homoserine + NAD+ <=> L-Aspartate 4-semialdehyde + NADH + H+ (R01773, EC 1.1.1.3). Catalysed by homoserine dehydrogenase: H70737_24125.
- L-Homoserine <=> L-Aspartate 4-semialdehyde. L-Homoserine + NADP+ <=> L-Aspartate 4-semialdehyde + NADPH + H+ (R01775, EC 1.1.1.3). Catalysed by homoserine dehydrogenase: H70737_24125.

## Modules complete in this genome
- Lysine biosynthesis, DAP dehydrogenase pathway, aspartate => lysine (M00526)
- Lysine biosynthesis, DAP aminotransferase pathway, aspartate => lysine (M00527)
